Phosphatidylcholine Biosynthesis PC(18:1(11Z)/24:1(15Z)) (SMP0070163, PW071179)

Organism: Mus musculus
Category: Metabolite Pathway / Metabolic
Propagated by homology from PW015289

Description
Phosphatidylcholines (PC) are a class of phospholipids that incorporate a phosphocholine headgroup into a diacylglycerol backbone. They are the most abundant phospholipid in eukaryotic cell membranes and has both structural and signalling roles. In eukaryotes, there exist two phosphatidylcholine biosynthesis pathways: the Kennedy pathway and the methylation pathway. The Kennedy pathway begins with the direct phosphorylation of free choline into phosphocholine followed by conversion into CDP-choline and subsequently phosphatidylcholine. It is the major synthesis route in animals. The methylation pathway involves the 3 successive methylations of phosphatidylethanolamine to form phosphatidylcholine. The first reaction of the Kennedy pathway involves the cytosol-localized enzyme choline/ethanolamine kinase catalyzing the conversion of choline into phosphocholine. Second, choline-phosphate cytidylyltransferase, localized to the endoplasmic reticulum membrane, catalyzes the conversion of phosphocholine to CDP-choline. Last, choline/ethanolaminephosphotransferase catalyzes phosphatidylcholine biosynthesis from CDP-choline. It requires either magnesium or manganese ions as cofactors. A parallel Kennedy pathway forms phosphatidylethanolamine from ethanolamine - the only difference being a different enzyme, ethanolamine-phosphate cytidylyltransferase, catalyzing the second step. Phosphatidylethanolamine is also synthesized from phosphatidylserine in the mitochondrial membrane by phosphatidylserine decarboxylase. Phosphatidylethanolamine funnels into the methylation pathway in which phosphatidylethanolamine N-methyltransferase (PEMT) then catalyzes three sequential N-methylation steps to convert phosphatidylethanolamine to phosphatidylcholine. PEMT uses S-adenosyl-L-methionine as a methyl donor.

Reactions
1. Ethanolamine + Adenosine triphosphate => Adenosine diphosphate + Hydrogen Ion + O-Phosphoethanolamine; enzyme: Choline kinase alpha (Chka); EC 2.7.1.82
2. Cytidine triphosphate + O-Phosphoethanolamine => CDP-Ethanolamine + Pyrophosphate; enzyme: Ethanolamine-phosphate cytidylyltransferase (Pcyt2); EC 2.7.7.14
3. CDP-Ethanolamine + DG(18:1(11Z)/24:1(15Z)/0:0) => Cytidine monophosphate + PE(18:1(11Z)/24:1(15Z)); enzyme: Choline/ethanolaminephosphotransferase 1 (Cept1)
4. Transport: PE(18:1(11Z)/24:1(15Z)) [Endoplasmic Reticulum Membrane] => PE(18:1(11Z)/24:1(15Z)) [Mitochondrial membrane]
5. Transport: PE(18:1(11Z)/24:1(15Z)) [Mitochondrial Inner Membrane] => PE(18:1(11Z)/24:1(15Z)) [Mitochondrial membrane]
6. PE(18:1(11Z)/24:1(15Z)) + S-Adenosylmethionine => S-Adenosylhomocysteine + PE-NMe(18:1(11Z)/24:1(15Z)); enzyme: Phosphatidylethanolamine N-methyltransferase (Pemt)
7. PE-NMe(18:1(11Z)/24:1(15Z)) + S-Adenosylmethionine => PE-NMe2(18:1(11Z)/24:1(15Z)) + S-Adenosylhomocysteine; enzyme: Phosphatidylethanolamine N-methyltransferase (Pemt); EC 2.1.1.71
8. PE-NMe2(18:1(11Z)/24:1(15Z)) + S-Adenosylmethionine => S-Adenosylhomocysteine + PC(18:1(11Z)/24:1(15Z)); enzyme: Phosphatidylethanolamine N-methyltransferase (Pemt); EC 2.1.1.71
9. Transport: PC(18:1(11Z)/24:1(15Z)) [Endoplasmic Reticulum Membrane] => PC(18:1(11Z)/24:1(15Z)) [Mitochondrial membrane]
10. Choline + Adenosine triphosphate => Adenosine diphosphate + Phosphorylcholine; enzyme: Choline kinase alpha (Chka)
11. Cytidine triphosphate + Phosphorylcholine => CDP-Choline + Pyrophosphate; enzyme: Choline-phosphate cytidylyltransferase A (Pcyt1a); EC 2.7.7.15
12. CDP-Choline + DG(18:1(11Z)/24:1(15Z)/0:0) => Cytidine monophosphate + Hydrogen Ion + PC(18:1(11Z)/24:1(15Z)); enzyme: Choline/ethanolaminephosphotransferase 1 (Cept1)
13. PS(18:1(11Z)/24:1(15Z)) => Carbon dioxide + PE(18:1(11Z)/24:1(15Z)); enzyme: Phosphatidylserine decarboxylase proenzyme, mitochondrial (Pisd)

Proteins
Choline-phosphate cytidylyltransferase A (Pcyt1a, P49586); Ethanolamine-phosphate cytidylyltransferase (Pcyt2, Q922E4); Choline kinase alpha (Chka, O54804); Choline/ethanolaminephosphotransferase 1 (Cept1, Q8BGS7); Phosphatidylethanolamine N-methyltransferase (Pemt, Q61907); Phosphatidylserine decarboxylase proenzyme, mitochondrial (Pisd, Q8BSF4)

Metabolites
Adenosine diphosphate; Adenosine triphosphate; CDP-Choline; CDP-Ethanolamine; Carbon dioxide; Choline; Cytidine monophosphate; Cytidine triphosphate; DG(18:1(11Z)/24:1(15Z)/0:0); Ethanolamine; Hydrogen Ion; O-Phosphoethanolamine; PC(18:1(11Z)/24:1(15Z)); PE(18:1(11Z)/24:1(15Z)); PE-NMe(18:1(11Z)/24:1(15Z)); PE-NMe2(18:1(11Z)/24:1(15Z)); PS(18:1(11Z)/24:1(15Z)); Phosphorylcholine; Pyrophosphate; S-Adenosylhomocysteine; S-Adenosylmethionine

References
PMID 15489334, PMID 21183079, PMID 19468303, PMID 15161093, PMID 12693553